A KEGG organism pathway
Organism: Hydrogenophaga sp. YM1 (Prokaryotes > Bacteria > Betaproteobacteria > Hydrogenophaga)
Derived from the reference map by orthology, which does not show that the pathway is active here.

Reaction sequence 1 (genes listed for only part of it)
1) L-Glutamate => 4-Aminobutanoate. Reaction R00261. No gene is listed for this step.
2) 4-Aminobutanoate <=> Succinate semialdehyde. 4-Aminobutanoate + 2-Oxoglutarate <=> Succinate semialdehyde + L-Glutamate (R01648, EC 2.6.1.19). Catalysed by 4-aminobutyrate aminotransferase: gabT (JNX00_00730).
3) Succinate semialdehyde => Succinate. Succinate semialdehyde + NAD+ + H2O <=> Succinate + NADH + H+ (R00713, EC 1.2.1.16). Catalysed by succinate-semialdehyde dehydrogenase / glutarate-semialdehyde dehydrogenase: JNX00_00455, JNX00_08665, JNX00_19850, JNX00_20200. Alternatively: Succinate semialdehyde + NADP+ + H2O <=> Succinate + NADPH + H+ (R00714, EC 1.2.1.16, 1.2.1.79). Catalysed by succinate-semialdehyde dehydrogenase / glutarate-semialdehyde dehydrogenase: JNX00_00455, JNX00_08665, JNX00_19850, JNX00_20200.

Reaction sequence 2 (genes listed for only part of it)
1) Acetyl-CoA <=> Acetoacetyl-CoA. 2 Acetyl-CoA <=> CoA + Acetoacetyl-CoA (R00238, EC 2.3.1.16, 2.3.1.9). Catalysed by acetyl-CoA C-acetyltransferase: JNX00_02810, JNX00_07775, JNX00_12765, JNX00_13420, JNX00_14880, JNX00_20370, JNX00_20620, JNX00_20680, JNX00_12565.
2) Acetoacetyl-CoA + Acetyl-CoA => (S)-3-Hydroxy-3-methylglutaryl-CoA. Reaction R01978. No gene is listed for this step.
3) (S)-3-Hydroxy-3-methylglutaryl-CoA => Acetoacetate + Acetyl-CoA. (S)-3-Hydroxy-3-methylglutaryl-CoA <=> Acetyl-CoA + Acetoacetate (R01360, EC 4.1.3.4). Catalysed by hydroxymethylglutaryl-CoA lyase: JNX00_02920.
4) Acetoacetate <=> (R)-3-Hydroxybutanoate. (R)-3-Hydroxybutanoate + NAD+ <=> Acetoacetate + NADH + H+ (R01361, EC 1.1.1.30). Catalysed by 3-hydroxybutyrate dehydrogenase: JNX00_13925.
5) From the product of step 3: Acetoacetate => Acetone. Reaction R01366. No gene is listed for this step.

Further reactions
- Acetoacetate => Acetoacetyl-CoA. ATP + Acetoacetate + CoA <=> AMP + Diphosphate + Acetoacetyl-CoA (R01357, EC 6.2.1.16). Catalysed by acetoacetyl-CoA synthetase: JNX00_00835, JNX00_06660.
- Succinate <=> Fumarate. Quinone + Succinate <=> Hydroquinone + Fumarate (R02164, EC 1.3.5.1). Catalysed by succinate dehydrogenase flavoprotein subunit: JNX00_15780; succinate dehydrogenase iron-sulfur subunit: JNX00_15785; succinate dehydrogenase cytochrome b subunit: sdhC (JNX00_15770); succinate dehydrogenase membrane anchor subunit: sdhD (JNX00_15775).
- (R)-Malate <=> Pyruvate. (R)-Malate + NAD+ <=> Pyruvate + CO2 + NADH + H+ (R00215, EC 1.1.1.83). Catalysed by tartrate dehydrogenase/decarboxylase / D-malate dehydrogenase: JNX00_14815.
- Pyruvate => (S)-2-Acetolactate. (S)-2-Acetolactate + CO2 <=> 2 Pyruvate (R00226, EC 2.2.1.6). Catalysed by acetolactate synthase I/II/III large subunit: JNX00_03780, JNX00_10260, JNX00_14595; acetolactate synthase I/III small subunit: ilvN (JNX00_14590).
- Butanoyl-CoA => Crotonoyl-CoA. Butanoyl-CoA + FAD <=> FADH2 + Crotonoyl-CoA (R01175, EC 1.3.8.1). Catalysed by butyryl-CoA dehydrogenase: JNX00_02825.
- Crotonoyl-CoA <=> (S)-3-Hydroxybutanoyl-CoA. (S)-3-Hydroxybutanoyl-CoA <=> Crotonoyl-CoA + H2O (R03026, EC 4.2.1.150, 4.2.1.17). Catalysed by enoyl-CoA hydratase: JNX00_17030, JNX00_17780; short-chain-enoyl-CoA hydratase: JNX00_08465; 3-hydroxyacyl-CoA dehydrogenase / enoyl-CoA hydratase / 3-hydroxybutyryl-CoA epimerase: JNX00_13425.
- (S)-3-Hydroxybutanoyl-CoA <=> Acetoacetyl-CoA. (S)-3-Hydroxybutanoyl-CoA + NAD+ <=> Acetoacetyl-CoA + NADH + H+ (R01975, EC 1.1.1.35). Catalysed by 3-hydroxyacyl-CoA dehydrogenase / enoyl-CoA hydratase / 3-hydroxybutyryl-CoA epimerase: JNX00_13425; 3-hydroxyacyl-CoA dehydrogenase: JNX00_12570, JNX00_17955.
- (S)-3-Hydroxybutanoyl-CoA <=> Acetoacetyl-CoA. (S)-3-Hydroxybutanoyl-CoA + NADP+ <=> Acetoacetyl-CoA + NADPH + H+ (R01976, EC 1.1.1.157). Catalysed by 3-hydroxybutyryl-CoA dehydrogenase: JNX00_13230, JNX00_18135.
- (S)-3-Hydroxybutanoyl-CoA <=> (R)-3-Hydroxybutanoyl-CoA (R03276, EC 5.1.2.3). Catalysed by 3-hydroxyacyl-CoA dehydrogenase / enoyl-CoA hydratase / 3-hydroxybutyryl-CoA epimerase: JNX00_13425.
- (R)-3-Hydroxybutanoyl-CoA <=> Acetoacetyl-CoA. (R)-3-Hydroxybutanoyl-CoA + NADP+ <=> Acetoacetyl-CoA + NADPH + H+ (R01977, EC 1.1.1.36). Catalysed by acetoacetyl-CoA reductase: phbB (JNX00_14875).
- (R)-3-Hydroxybutanoyl-CoA <=> Poly-beta-hydroxybutyrate. n (R)-3-Hydroxybutanoyl-CoA <=> Poly-beta-hydroxybutyrate + n CoA (R04254, EC 2.3.1.304). Catalysed by poly[(R)-3-hydroxyalkanoate] polymerase subunit PhaC: JNX00_03665, phaC (JNX00_14885).
- Poly-beta-hydroxybutyrate <=> (R)-3-((R)-3-Hydroxybutanoyloxy)butanoate. Poly-beta-hydroxybutyrate + H2O <=> Poly[(R)-3-hydroxybutanoate]x + (R)-3-((R)-3-Hydroxybutanoyloxy)butanoate (R05118, EC 3.1.1.75). Catalysed by poly(3-hydroxybutyrate) depolymerase: JNX00_11580.
- 4-Hydroxybutanoic acid <=> Succinate semialdehyde. 4-Hydroxybutanoic acid + NAD+ <=> Succinate semialdehyde + NADH + H+ (R01644, EC 1.1.1.61). Catalysed by 4-hydroxybutyrate dehydrogenase: JNX00_12455.
- Maleic acid <=> Fumarate (R01087, EC 5.2.1.1). Catalysed by maleate isomerase: JNX00_20665.
- Vinylacetyl-CoA <=> Crotonoyl-CoA (R03031, EC 5.3.3.3). Catalysed by 4-hydroxybutyryl-CoA dehydratase / vinylacetyl-CoA-Delta-isomerase: JNX00_13705.
- 4-Hydroxybutyryl-CoA <=> Crotonoyl-CoA. 4-Hydroxybutyryl-CoA <=> Crotonoyl-CoA + H2O (R10782, EC 4.2.1.120). Catalysed by 4-hydroxybutyryl-CoA dehydratase / vinylacetyl-CoA-Delta-isomerase: JNX00_13705.

Other genes on the map
- JNX00_08575: CoA transferase subunit
- JNX00_08580: CoA transferase subunit

The pathway described above: Butanoate metabolism - Hydrogenophaga sp. YM1
KEGG pathway hyy00650
Class: Metabolism > Carbohydrate metabolism
